One subsystem of AGORA2 Yersinia enterocolitica NFO, a genome-scale metabolic model of Yersinia enterocolitica NFO, version 2.01: 17 reactions and 21 genes.

reaction | equation | compartment | EC | gene rule | PMID
5-Hydroxy-L-Tryptophan Decarboxy-Lyase | 5-hydroxy-L-tryptophan + proton → Carbon dioxide + Serotonin | cytosol | 4.1.1.28 | NFO_RS09215 or WP_019080279.1 | -
5-Hydroxykynurenamine Decarboxy-Lyase | 5-hydroxykynurenine + proton → 5-Hydroxykynurenamine + Carbon dioxide | cytosol | 4.1.1.28 | NFO_RS09215 or WP_019080279.1 | -
Acetyl Coenzyme A C-Acetyltransferase | 2 Acetyl-CoA ⇌ Acetoacetyl-CoA + Coenzyme A | cytosol | 2.3.1.9 | (NFO_RS20780 or NFO_RS08200) or (NFO_RS08200 or NFO_RS20780) | -
anthranilate synthase | chorismate + L-glutamine → anthranilate + L-glutamate + proton + Pyruvate | cytosol | 4.1.3.27 | NFO_RS03950 and NFO_RS03945 | -
anthranilate phosphoribosyltransferase | anthranilate + 5-Phospho-alpha-D-ribose 1-diphosphate → Diphosphate + N-(5-Phospho-D-ribosyl)anthranilate | cytosol | 2.4.2.18 | WP_019079502.1 or NFO_RS03955 | -
phosphoribosylanthranilate isomerase | N-(5-Phospho-D-ribosyl)anthranilate ⇌ 1-(2-Carboxyphenylamino)-1-deoxy-D-ribulose 5-phosphate | cytosol | 5.3.1.24 | NFO_RS03960 | -
indole-3-glycerol-phosphate synthase | 1-(2-Carboxyphenylamino)-1-deoxy-D-ribulose 5-phosphate + proton → C-(3-Indolyl)-glycerol 3-phosphate + Carbon dioxide + Water | cytosol | 4.1.1.48 | NFO_RS03960 | -
tryptophan synthase (indoleglycerol phosphate) | C-(3-Indolyl)-glycerol 3-phosphate + L-serine → Glyceraldehyde 3-phosphate + Water + L-tryptophan | cytosol | 4.2.1.20 | (NFO_RS03965 and NFO_RS03970) or (NFO_RS08220 or WP_019080141.1) | -
(1S,2R)-1-C-(indol-3-yl)glycerol 3-phosphate | C-(3-Indolyl)-glycerol 3-phosphate ⇌ Glyceraldehyde 3-phosphate + Indole | cytosol | 4.2.1.20 | (NFO_RS03965 and NFO_RS03970) or (WP_019080141.1 or NFO_RS08220) | -
tryptophan synthase (indole) | Indole + L-serine → Water + L-tryptophan | cytosol | 4.2.1.122, 4.2.1.20 | (NFO_RS03965 and NFO_RS03970) or (WP_019080141.1 or NFO_RS08220) | -
L-Tryptophan Decarboxy-Lyase | proton + L-tryptophan → Carbon dioxide + Tryptamine | cytosol | 4.1.1.28 | NFO_RS09215 or WP_019080279.1 | -
Tryptophanase (L-tryptophan) irreversible | Water + L-tryptophan → Indole + Ammonium + Pyruvate | cytosol | - | NFO_RS10935 or WP_019080522.1 | -
anthranilate synthase 2 | chorismate + Ammonium → anthranilate + Water + proton + Pyruvate | cytosol | 4.1.3.27 | NFO_RS03950 and NFO_RS03945 | -
5-(2-Formylethyl)-4,6-dihydroxypicolinate: NADP+ Oxidoreductase | 5-(beta-Formylethyl)-4,6-dihydroxypicolinate + Water + Nicotinamide adenine dinucleotide phosphate ⇌ 5-(beta-Carboxyethyl)-4,6-dihydroxypicolinate + 2 proton + Nicotinamide adenine dinucleotide phosphate - reduced | cytosol | - | WP_019081568.1 or NFO_RS18265 or WP_019081992.1 | -
5-(2-Formylethyl)-4,6-dihydroxypicolinate: NAD+ Oxidoreductase | 5-(beta-Formylethyl)-4,6-dihydroxypicolinate + Water + Nicotinamide adenine dinucleotide ⇌ 5-(beta-Carboxyethyl)-4,6-dihydroxypicolinate + 2 proton + Nicotinamide adenine dinucleotide - reduced | cytosol | - | NFO_RS18265 or WP_019081568.1 or WP_019081992.1 | -
Catalase | 2 3-hydroxyanthranilate + 4 O2 → Cinnavalininate + 2 Hydrogen peroxide + 4 proton + 2 superoxide | cytosol | 1.11.1.6 | WP_050547644.1 or NFO_RS21285 | -
Picolinic Acid Decarboxylase | cis,cis-2-amino-3-(3-oxoprop-1-enyl)but-2-enedioate + proton → 2-aminomuconate 6-semialdehyde(1-) + Carbon dioxide | cytosol | 4.1.1.45 | WP_005159660.1 | -

Subsystem: Tryptophan metabolism